Organism: Saccharomyces cerevisiae
Category: Metabolic

## Description
The biosynthesis of cardiolipin (CL) begins in the endoplasmic reticulum. Glycerone phosphate interacts with an NADPH resulting in the release of NADP and glycerol 3-phosphate. Glycerol 3-phosphate reacts with glycerol-3-phosphate O-acyltransferase resulting in the release of 1-acyl-sn-glycerol 3-phosphate (lysophosphatidic acid or LysoPA). The resulting compound reacts with an acyl-CoA via lysophosphatidate acyltransferase, resulting in the release of a phosphatidic acid (PA or 1,2-diacyl-sn-glycerol 3-phosphate). Phosphatidic acid is transported to the mitochondrial outer membrane. Once in, it gets transported into the mitochondrial inner membrane. The phosphatidic acid reacts with cytidine triphosphate through a phosphatidate cytidyltransferase resulting in the release of a CDP-diacylglycerol (CDP-DG). The resulting compound reacts with a glycerol 3-phosphate through a CDP-diacylglycerol-glycerol-3-phosphate 3-phosphatidyltransferase resulting in the release of cytidine monophosphate and phosphatidylglycerophosphate (PGP). PGP reacts with phosphatidylglycerophosphatase GEP4 resulting in the release of phosphatidylglycerol (PG). PG reacts with a CDP-DG through a cardiolipin synthase resulting in the release of CL and cytidine monophosphate. Cardiolipin remodelling begins with the removal of an acyl chain to form 1-monolysocardiolipin (1-MLCL) via the lipase Cld1p. This is followed by the enzyme Taz1p transferring an acyl chain from a phospholipid (e.g. phosphatidylcholine) to reform cardiolipin.

## Reactions
1. Hydrogen Ion + Glycerone phosphate + NADPH => NADP + Glycerol 3-phosphate
2. (2E)-Hexadecenoyl-CoA + Glycerol 3-phosphate => Coenzyme A + 1-palmitoylglycerol 3-phosphate; enzyme: Glycerol-3-phosphate O-acyltransferase (GPT2, SCT1)
3. Palmityl-CoA + 1-palmitoylglycerol 3-phosphate => Coenzyme A + PA(12:0/15:0); enzyme: oleoyl-CoA: lysophosphatidate acyltransferase (LOA1, ALE1, TGL4, SLC1, TGL5)
4. Transport: PA(12:0/15:0) [Mitochondrial Outer Membrane] => PA(12:0/15:0) [Inner Membrane]; transporter: Ups1/Mdm35p heterodimer (UPS1, MDM35)
5. Transport: PA(12:0/15:0) [Endoplasmic Reticulum] => PA(12:0/15:0) [Mitochondrial Outer Membrane]; transporter: ERMES COMPLEX (MMM1, MDM12, MDM10, MDM34)
6. Cytidine triphosphate + Hydrogen Ion + PA(12:0/15:0) => CDP-DG(12:0/15:0) + Pyrophosphate; enzyme: Phosphatidate cytidylyltransferase (CDS1, TAM41); EC 2.7.7.41
7. CDP-DG(12:0/15:0) + Glycerol 3-phosphate => Cytidine monophosphate + PGP(16:0/16:0) + Hydrogen Ion; enzyme: CDP-diacylglycerol--glycerol-3-phosphate 3-phosphatidyltransferase (PGS1); EC 2.7.8.5
8. Water + PGP(16:0/16:0) => PG(16:0/16:0) + Phosphate; enzyme: Phosphatidylglycerophosphatase GEP4, mitochondrial (GEP4); EC 3.1.3.27
9. PG(16:0/16:0) + CDP-DG(15:0/24:1(9Z)) => Cytidine monophosphate + Hydrogen Ion + CL(12:0/15:0/15:0/24:1(9Z)); enzyme: Cardiolipin synthase (CMP-forming) (CRD1); EC 2.7.8.41
10. CL(12:0/15:0/15:0/24:1(9Z)) => CL(12:0/15:0/15:0/24:1(9Z)) (the change is not specified)
11. CL(12:0/15:0/15:0/24:1(9Z)) => 1-MLCL(0:0/12:0/15:0/15:0); enzyme: lipase Cldp1 (CENPK1137D_3078)
12. 1-MLCL(0:0/12:0/15:0/15:0) => 2-MLCL(12:0/15:0/15:0/0:0)
13. 2-MLCL(12:0/15:0/15:0/0:0) => 2-MLCL(12:0/15:0/15:0/0:0) (the change is not specified)
14. 2-MLCL(12:0/15:0/15:0/0:0) => CL(12:0/15:0/15:0/24:1(9Z)); enzyme: transacylase Taz1p (CENPK1137D_1833)

## Proteins
Glycerol-3-phosphate O-acyltransferase 2 (GPT2, P36148); Glycerol-3-phosphate O-acyltransferase 1 (SCT1, P32784); acyl-CoA:lyso-phospholipid acyltransferase (ALE1, Q08548); Probable 1-acyl-sn-glycerol-3-phosphate acyltransferase (SLC1, P33333); Lipase 4 (TGL4, P36165); Lysophosphatidic acid:oleoyl-CoA acyltransferase 1 (LOA1, Q06508); Lipase 5 (TGL5, Q12043); CDP-diacylglycerol--glycerol-3-phosphate 3-phosphatidyltransferase (PGS1, P25578); Phosphatidate cytidylyltransferase, mitochondrial (TAM41, P53230); Phosphatidylglycerophosphatase GEP4, mitochondrial (GEP4, P38812); Protein UPS1, mitochondrial (UPS1, Q05776); Mitochondrial distribution and morphology protein 34 (MDM34, P53083); Phosphatidate cytidylyltransferase (CDS1, P38221); Mitochondrial distribution and morphology protein 35 (MDM35, O60200); Maintenance of mitochondrial morphology protein 1 (MMM1, P41800); Mitochondrial distribution and morphology protein 10 (MDM10, P18409); Mitochondrial distribution and morphology protein 12 (MDM12, Q92328); Cardiolipin synthase (CMP-forming) (CRD1, Q07560); lipase Cldp1 (CENPK1137D_3078, N1P9W4); transacylase Taz1p (CENPK1137D_1833, N1NWI7)

## Metabolites
(2E)-Hexadecenoyl-CoA; 1-MLCL(0:0/12:0/15:0/15:0); 1-palmitoylglycerol 3-phosphate; 2-MLCL(12:0/15:0/15:0/0:0); CDP-DG(12:0/15:0); CDP-DG(15:0/24:1(9Z)); CL(12:0/15:0/15:0/24:1(9Z)); Coenzyme A; Cytidine monophosphate; Cytidine triphosphate; Glycerol 3-phosphate; Glycerone phosphate; Hydrogen Ion; NADP; NADPH; PA(12:0/15:0); PG(16:0/16:0); PGP(16:0/16:0); Palmityl-CoA; Phosphate; Pyrophosphate; Water

Pathway: Cardiolipin Biosynthesis CL(12:0/15:0/15:0/24:1(9Z)) (SMP0006016, PW006814)